Methane metabolism in Arabidopsis thaliana
Subsystem of AraGEM2010_copy (LucianaMartins26/DielModels), a genome-scale metabolic model of Arabidopsis thaliana. It holds 8 reactions and 14 genes.
The model file names no subsystems; reactions are grouped by the subsystem or pathway that their identifiers have in BiGG, VMH, KEGG or MetaCyc, so a group may be only a fragment of its pathway.

1. fructose-1,6-bisphosphatase, putative / D-fructose-1,6-bisphosphate 1-phosphohydrolase, putative / FBPase, putative (R00762_c_Day)
   D-Fructose 1,6-bisphosphate + H2O_c => D-Fructose 6-phosphate + Orthophosphate_c  (c_Day)
   Genes: FBP or HCEF1

2. alcohol dehydrogenase, putative (R06983_c_Day)
   NAD+ + S-(Hydroxymethyl)glutathione => H+_c + NADH + S-Formylglutathione  (c_Day)
   Genes: AT1G22430 or AT1G22440 or AT5G42250 or HOT5

3. fructose-bisphosphate aldolase, putative (R01068N_p_Day)
   Glycerone phosphate_p + (2R)-2-Hydroxy-3-(phosphonooxy)-propanal_p => D-Fructose 1,6-bisphosphate  (p_Day)
   Genes: PDE345 or FBA1 or FBA6 or FBA8 or FBA7 or FBA5 or FBA2 or FBA4

4. fructose-1,6-bisphosphatase, putative / D-fructose-1,6-bisphosphate 1-phosphohydrolase, putative / FBPase, putative (R00762_p_Day)
   D-Fructose 1,6-bisphosphate + H2O_p => D-Fructose 6-phosphate + Orthophosphate_p  (p_Day)
   Genes: FBP or HCEF1

5. fructose-1,6-bisphosphatase, putative / D-fructose-1,6-bisphosphate 1-phosphohydrolase, putative / FBPase, putative (R00762_c_Night)
   D-Fructose 1,6-bisphosphate + H2O_c => D-Fructose 6-phosphate + Orthophosphate_c  (c_Night)
   Genes: FBP or HCEF1

6. alcohol dehydrogenase, putative (R06983_c_Night)
   NAD+ + S-(Hydroxymethyl)glutathione => H+_c + NADH + S-Formylglutathione  (c_Night)
   Genes: AT1G22430 or AT1G22440 or AT5G42250 or HOT5

7. fructose-bisphosphate aldolase, putative (R01068N_p_Night)
   Glycerone phosphate_p + (2R)-2-Hydroxy-3-(phosphonooxy)-propanal_p => D-Fructose 1,6-bisphosphate  (p_Night)
   Genes: PDE345 or FBA1 or FBA6 or FBA8 or FBA7 or FBA5 or FBA2 or FBA4

8. fructose-1,6-bisphosphatase, putative / D-fructose-1,6-bisphosphate 1-phosphohydrolase, putative / FBPase, putative (R00762_p_Night)
   D-Fructose 1,6-bisphosphate + H2O_p => D-Fructose 6-phosphate + Orthophosphate_p  (p_Night)
   Genes: FBP or HCEF1